Selenoamino acid metabolism in Pseudomonas putida KT2440
Subsystem of m9-EX_glc_e:7.44Context_Model (extrevaro/e-merlin), a genome-scale metabolic model of Pseudomonas putida KT2440. It holds 4 reactions and 4 genes.
The model file names no subsystems; reactions are grouped by the subsystem or pathway that their identifiers have in BiGG, VMH, KEGG or MetaCyc, so a group may be only a fragment of its pathway.

1. Selenate adenylyltransferase, EC 2.7.7.4
   ATP C10H12N5O13P3 + H+ + Selenate → Adenylylselenate + Diphosphate  (cytosol)
   Genes: PP_1303 and PP_1304

2. Adenylyl-selenate kinase, EC 2.7.1.25
   Adenylylselenate + ATP C10H12N5O13P3 → 3'-Phosphoadenylylselenate + ADP C10H12N5O10P2 + H+  (cytosol)
   Genes: PP_1303 and PP_1304

3. Selenomethionine adenosyltransferase, EC 2.5.1.6
   ATP C10H12N5O13P3 + H2O + Selenomethionine → Phosphate + Diphosphate + Se-Adenosylselenomethionine  (cytosol)
   Genes: PP_4967

4. Selenophosphate synthase, EC 2.7.9.3
   ATP C10H12N5O13P3 + H2O + Selenide → AMP C10H12N5O7P + Phosphate + Selenophosphate  (cytosol)
   Genes: PP_0823

Genes: PP_1303, PP_1304, PP_4967, PP_0823